A KEGG organism pathway
Organism: Echinops telfairi (small Madagascar hedgehog) (Eukaryotes > Animals > Mammals > other Eutheria) (part 1 of 14)
The steps and any description are KEGG's general ones. This genome's genes are matched to them by orthology.

Reaction sequence 1:
1) Acetyl-[acyl-carrier protein] + Malonyl-[acyl-carrier protein] <=> Acetoacetyl-[acp]. Acetyl-[acyl-carrier protein] + Malonyl-[acyl-carrier protein] <=> Acetoacetyl-[acp] + CO2 + Acyl-carrier protein (R04355, EC 2.3.1.179, 2.3.1.85). Catalysed by fatty acid synthase, animal type: FASN (101659135); 3-oxoacyl-[acyl-carrier-protein] synthase II: OXSM (101656996).
2) Acetoacetyl-[acp] <=> (3R)-3-Hydroxybutanoyl-[acyl-carrier protein]. (3R)-3-Hydroxybutanoyl-[acyl-carrier protein] + NADP+ <=> Acetoacetyl-[acp] + NADPH + H+ (R04533, EC 2.3.1.85, 1.1.1.-). Catalysed by fatty acid synthase, animal type: FASN; carbonyl reductase 4 / 3-oxoacyl-[acyl-carrier protein] reductase beta subunit: CBR4 (101655663).
3) (3R)-3-Hydroxybutanoyl-[acyl-carrier protein] <=> But-2-enoyl-[acyl-carrier protein]. (3R)-3-Hydroxybutanoyl-[acyl-carrier protein] <=> But-2-enoyl-[acyl-carrier protein] + H2O (R04428, EC 2.3.1.85, 4.2.1.-). Catalysed by fatty acid synthase, animal type: FASN; 3-hydroxyacyl-thioester dehydratase, animal type: HTD2 (115869546).
4) But-2-enoyl-[acyl-carrier protein] <=> Butyryl-[acp]. Butyryl-[acp] + NADP+ <=> But-2-enoyl-[acyl-carrier protein] + NADPH + H+ (R04430, EC 2.3.1.85, 1.3.1.-). Catalysed by fatty acid synthase, animal type: FASN; mitochondrial enoyl-[acyl-carrier protein] reductase / trans-2-enoyl-CoA reductase: MECR (101647424).
5) Butyryl-[acp] + Malonyl-[acyl-carrier protein] <=> 3-Oxohexanoyl-[acp]. Butyryl-[acp] + Malonyl-[acyl-carrier protein] <=> 3-Oxohexanoyl-[acp] + CO2 + Acyl-carrier protein (R04952, EC 2.3.1.179, 2.3.1.85). Catalysed by fatty acid synthase, animal type: FASN; 3-oxoacyl-[acyl-carrier-protein] synthase II: OXSM.
6) 3-Oxohexanoyl-[acp] <=> (3R)-3-Hydroxyhexanoyl-[acyl-carrier protein]. (3R)-3-Hydroxyhexanoyl-[acyl-carrier protein] + NADP+ <=> 3-Oxohexanoyl-[acp] + NADPH + H+ (R04953, EC 2.3.1.85, 1.1.1.-). Catalysed by fatty acid synthase, animal type: FASN; carbonyl reductase 4 / 3-oxoacyl-[acyl-carrier protein] reductase beta subunit: CBR4.
7) (3R)-3-Hydroxyhexanoyl-[acyl-carrier protein] <=> trans-Hex-2-enoyl-[acp]. (3R)-3-Hydroxyhexanoyl-[acyl-carrier protein] <=> trans-Hex-2-enoyl-[acp] + H2O (R04954, EC 2.3.1.85, 4.2.1.-). Catalysed by fatty acid synthase, animal type: FASN; 3-hydroxyacyl-thioester dehydratase, animal type: HTD2.
8) trans-Hex-2-enoyl-[acp] <=> Hexanoyl-[acp]. Hexanoyl-[acp] + NADP+ <=> trans-Hex-2-enoyl-[acp] + NADPH + H+ (R04956, EC 2.3.1.85, 1.3.1.-). Catalysed by fatty acid synthase, animal type: FASN; mitochondrial enoyl-[acyl-carrier protein] reductase / trans-2-enoyl-CoA reductase: MECR.
9) Hexanoyl-[acp] + Malonyl-[acyl-carrier protein] <=> 3-Oxooctanoyl-[acp]. Hexanoyl-[acp] + Malonyl-[acyl-carrier protein] <=> 3-Oxooctanoyl-[acp] + CO2 + Acyl-carrier protein (R04957, EC 2.3.1.179, 2.3.1.85). Catalysed by fatty acid synthase, animal type: FASN; 3-oxoacyl-[acyl-carrier-protein] synthase II: OXSM.
10) 3-Oxooctanoyl-[acp] <=> (3R)-3-Hydroxyoctanoyl-[acyl-carrier protein]. (3R)-3-Hydroxyoctanoyl-[acyl-carrier protein] + NADP+ <=> 3-Oxooctanoyl-[acp] + NADPH + H+ (R04536, EC 2.3.1.85, 1.1.1.-). Catalysed by fatty acid synthase, animal type: FASN; carbonyl reductase 4 / 3-oxoacyl-[acyl-carrier protein] reductase beta subunit: CBR4.
11) (3R)-3-Hydroxyoctanoyl-[acyl-carrier protein] <=> trans-Oct-2-enoyl-[acp]. (3R)-3-Hydroxyoctanoyl-[acyl-carrier protein] <=> trans-Oct-2-enoyl-[acp] + H2O (R04537, EC 2.3.1.85, 4.2.1.-). Catalysed by fatty acid synthase, animal type: FASN; 3-hydroxyacyl-thioester dehydratase, animal type: HTD2.
12) trans-Oct-2-enoyl-[acp] <=> Octanoyl-[acp]. Octanoyl-[acp] + NADP+ <=> trans-Oct-2-enoyl-[acp] + NADPH + H+ (R04959, EC 2.3.1.85, 1.3.1.-). Catalysed by fatty acid synthase, animal type: FASN; mitochondrial enoyl-[acyl-carrier protein] reductase / trans-2-enoyl-CoA reductase: MECR.
13) Octanoyl-[acp] + Malonyl-[acyl-carrier protein] <=> 3-Oxodecanoyl-[acp]. Octanoyl-[acp] + Malonyl-[acyl-carrier protein] <=> 3-Oxodecanoyl-[acp] + CO2 + Acyl-carrier protein (R04960, EC 2.3.1.179, 2.3.1.85). Catalysed by fatty acid synthase, animal type: FASN; 3-oxoacyl-[acyl-carrier-protein] synthase II: OXSM.
14) 3-Oxodecanoyl-[acp] <=> (3R)-3-Hydroxydecanoyl-[acyl-carrier protein]. (3R)-3-Hydroxydecanoyl-[acyl-carrier protein] + NADP+ <=> 3-Oxodecanoyl-[acp] + NADPH (R04534, EC 2.3.1.85, 1.1.1.-). Catalysed by fatty acid synthase, animal type: FASN; carbonyl reductase 4 / 3-oxoacyl-[acyl-carrier protein] reductase beta subunit: CBR4.
15) (3R)-3-Hydroxydecanoyl-[acyl-carrier protein] <=> trans-Dec-2-enoyl-[acp]. (3R)-3-Hydroxydecanoyl-[acyl-carrier protein] <=> trans-Dec-2-enoyl-[acp] + H2O (R04535, EC 2.3.1.85, 4.2.1.-). Catalysed by fatty acid synthase, animal type: FASN; 3-hydroxyacyl-thioester dehydratase, animal type: HTD2.
16) trans-Dec-2-enoyl-[acp] <=> Decanoyl-[acp]. Decanoyl-[acp] + NADP+ <=> trans-Dec-2-enoyl-[acp] + NADPH + H+ (R04962, EC 2.3.1.85, 1.3.1.-). Catalysed by fatty acid synthase, animal type: FASN; mitochondrial enoyl-[acyl-carrier protein] reductase / trans-2-enoyl-CoA reductase: MECR.
17) Decanoyl-[acp] + Malonyl-[acyl-carrier protein] <=> 3-Oxododecanoyl-[acp]. Decanoyl-[acp] + Malonyl-[acyl-carrier protein] <=> 3-Oxododecanoyl-[acp] + CO2 + Acyl-carrier protein (R04963, EC 2.3.1.179, 2.3.1.85). Catalysed by fatty acid synthase, animal type: FASN; 3-oxoacyl-[acyl-carrier-protein] synthase II: OXSM.
18) 3-Oxododecanoyl-[acp] <=> (3R)-3-Hydroxydodecanoyl-[acyl-carrier protein]. (3R)-3-Hydroxydodecanoyl-[acyl-carrier protein] + NADP+ <=> 3-Oxododecanoyl-[acp] + NADPH + H+ (R04964, EC 2.3.1.85, 1.1.1.-). Catalysed by fatty acid synthase, animal type: FASN; carbonyl reductase 4 / 3-oxoacyl-[acyl-carrier protein] reductase beta subunit: CBR4.
19) (3R)-3-Hydroxydodecanoyl-[acyl-carrier protein] <=> trans-Dodec-2-enoyl-[acp]. (3R)-3-Hydroxydodecanoyl-[acyl-carrier protein] <=> trans-Dodec-2-enoyl-[acp] + H2O (R04965, EC 2.3.1.85, 4.2.1.-). Catalysed by fatty acid synthase, animal type: FASN; 3-hydroxyacyl-thioester dehydratase, animal type: HTD2.
20) trans-Dodec-2-enoyl-[acp] <=> Dodecanoyl-[acyl-carrier protein]. Dodecanoyl-[acyl-carrier protein] + NADP+ <=> trans-Dodec-2-enoyl-[acp] + NADPH + H+ (R04725, EC 2.3.1.85, 1.3.1.-). Catalysed by fatty acid synthase, animal type: FASN; mitochondrial enoyl-[acyl-carrier protein] reductase / trans-2-enoyl-CoA reductase: MECR.
21) Dodecanoyl-[acyl-carrier protein] + Malonyl-[acyl-carrier protein] <=> 3-Oxotetradecanoyl-[acp]. Dodecanoyl-[acyl-carrier protein] + Malonyl-[acyl-carrier protein] <=> 3-Oxotetradecanoyl-[acp] + CO2 + Acyl-carrier protein (R04726, EC 2.3.1.179, 2.3.1.85). Catalysed by fatty acid synthase, animal type: FASN; 3-oxoacyl-[acyl-carrier-protein] synthase II: OXSM.
22) 3-Oxotetradecanoyl-[acp] <=> (3R)-3-Hydroxytetradecanoyl-[acyl-carrier protein]. (3R)-3-Hydroxytetradecanoyl-[acyl-carrier protein] + NADP+ <=> 3-Oxotetradecanoyl-[acp] + NADPH + H+ (R04566, EC 2.3.1.85, 1.1.1.-). Catalysed by fatty acid synthase, animal type: FASN; carbonyl reductase 4 / 3-oxoacyl-[acyl-carrier protein] reductase beta subunit: CBR4.
23) (3R)-3-Hydroxytetradecanoyl-[acyl-carrier protein] <=> trans-Tetradec-2-enoyl-[acp]. (3R)-3-Hydroxytetradecanoyl-[acyl-carrier protein] <=> trans-Tetradec-2-enoyl-[acp] + H2O (R04568, EC 2.3.1.85, 4.2.1.-). Catalysed by fatty acid synthase, animal type: FASN; 3-hydroxyacyl-thioester dehydratase, animal type: HTD2.
24) trans-Tetradec-2-enoyl-[acp] <=> Tetradecanoyl-[acp]. Tetradecanoyl-[acp] + NADP+ <=> trans-Tetradec-2-enoyl-[acp] + NADPH + H+ (R04967, EC 2.3.1.85, 1.3.1.-). Catalysed by fatty acid synthase, animal type: FASN; mitochondrial enoyl-[acyl-carrier protein] reductase / trans-2-enoyl-CoA reductase: MECR.
25) Tetradecanoyl-[acp] + Malonyl-[acyl-carrier protein] <=> 3-Oxohexadecanoyl-[acp]. Tetradecanoyl-[acp] + Malonyl-[acyl-carrier protein] <=> 3-Oxohexadecanoyl-[acp] + CO2 + Acyl-carrier protein (R04968, EC 2.3.1.179, 2.3.1.85). Catalysed by fatty acid synthase, animal type: FASN; 3-oxoacyl-[acyl-carrier-protein] synthase II: OXSM.
26) 3-Oxohexadecanoyl-[acp] <=> (3R)-3-Hydroxypalmitoyl-[acyl-carrier protein]. (3R)-3-Hydroxypalmitoyl-[acyl-carrier protein] + NADP+ <=> 3-Oxohexadecanoyl-[acp] + NADPH + H+ (R04543, EC 2.3.1.85, 1.1.1.-). Catalysed by fatty acid synthase, animal type: FASN; carbonyl reductase 4 / 3-oxoacyl-[acyl-carrier protein] reductase beta subunit: CBR4.
27) (3R)-3-Hydroxypalmitoyl-[acyl-carrier protein] <=> trans-Hexadec-2-enoyl-[acp]. (3R)-3-Hydroxypalmitoyl-[acyl-carrier protein] <=> trans-Hexadec-2-enoyl-[acp] + H2O (R04544, EC 2.3.1.85, 4.2.1.-). Catalysed by fatty acid synthase, animal type: FASN; 3-hydroxyacyl-thioester dehydratase, animal type: HTD2.
28) trans-Hexadec-2-enoyl-[acp] <=> Hexadecanoyl-[acp]. Hexadecanoyl-[acp] + NADP+ <=> trans-Hexadec-2-enoyl-[acp] + NADPH + H+ (R04970, EC 2.3.1.85, 1.3.1.-). Catalysed by fatty acid synthase, animal type: FASN; mitochondrial enoyl-[acyl-carrier protein] reductase / trans-2-enoyl-CoA reductase: MECR.

Reaction sequence 2:
1) Palmitoyl-CoA <=> trans-Hexadec-2-enoyl-CoA. Palmitoyl-CoA + FAD <=> trans-Hexadec-2-enoyl-CoA + FADH2 (R01279, EC 1.3.3.6, 1.3.8.7, 1.3.8.8, 1.3.8.9). Catalysed by acyl-CoA oxidase: ACOX1 (101658492); acyl-CoA dehydrogenase: ACADM (101660201); long-chain-acyl-CoA dehydrogenase: ACADL (101650946); very long chain acyl-CoA dehydrogenase: ACADVL (101645138).
2) trans-Hexadec-2-enoyl-CoA <=> (S)-3-Hydroxyhexadecanoyl-CoA. (S)-3-Hydroxyhexadecanoyl-CoA <=> trans-Hexadec-2-enoyl-CoA + H2O (R04738, EC 4.2.1.17). Catalysed by enoyl-CoA hydratase: ECHS1 (101650936); enoyl-CoA hydratase / 3-hydroxyacyl-CoA dehydrogenase / 3,2-trans-enoyl-CoA isomerase: EHHADH (101653713); enoyl-CoA hydratase / long-chain 3-hydroxyacyl-CoA dehydrogenase: HADHA (101649330).
3) (S)-3-Hydroxyhexadecanoyl-CoA <=> 3-Oxopalmitoyl-CoA. (S)-3-Hydroxyhexadecanoyl-CoA + NAD+ <=> 3-Oxopalmitoyl-CoA + NADH + H+ (R04737, EC 1.1.1.211, 1.1.1.35). Catalysed by 3-hydroxyacyl-CoA dehydrogenase: HADH (101641828); enoyl-CoA hydratase / 3-hydroxyacyl-CoA dehydrogenase / 3,2-trans-enoyl-CoA isomerase: EHHADH; enoyl-CoA hydratase / long-chain 3-hydroxyacyl-CoA dehydrogenase: HADHA.
4) 3-Oxopalmitoyl-CoA <=> Tetradecanoyl-CoA + Acetyl-CoA. Tetradecanoyl-CoA + Acetyl-CoA <=> CoA + 3-Oxopalmitoyl-CoA (R03991, EC 2.3.1.16). Catalysed by acetyl-CoA acyltransferase 2: ACAA2 (101645394); acetyl-CoA acyltransferase: HADHB (101658281); acetyl-CoA acyltransferase 1: ACAA1 (101643921).
5) Tetradecanoyl-CoA <=> trans-Tetradec-2-enoyl-CoA. Tetradecanoyl-CoA + FAD <=> trans-Tetradec-2-enoyl-CoA + FADH2 (R03990, EC 1.3.3.6, 1.3.8.7, 1.3.8.8, 1.3.8.9). Catalysed by acyl-CoA oxidase: ACOX1; acyl-CoA dehydrogenase: ACADM; long-chain-acyl-CoA dehydrogenase: ACADL; very long chain acyl-CoA dehydrogenase: ACADVL.
6) trans-Tetradec-2-enoyl-CoA <=> (S)-3-Hydroxytetradecanoyl-CoA. (S)-3-Hydroxytetradecanoyl-CoA <=> trans-Tetradec-2-enoyl-CoA + H2O (R04740, EC 4.2.1.17). Catalysed by enoyl-CoA hydratase: ECHS1; enoyl-CoA hydratase / 3-hydroxyacyl-CoA dehydrogenase / 3,2-trans-enoyl-CoA isomerase: EHHADH; enoyl-CoA hydratase / long-chain 3-hydroxyacyl-CoA dehydrogenase: HADHA.
7) (S)-3-Hydroxytetradecanoyl-CoA <=> 3-Oxotetradecanoyl-CoA. (S)-3-Hydroxytetradecanoyl-CoA + NAD+ <=> 3-Oxotetradecanoyl-CoA + NADH (R04739, EC 1.1.1.211, 1.1.1.35). Catalysed by 3-hydroxyacyl-CoA dehydrogenase: HADH; enoyl-CoA hydratase / 3-hydroxyacyl-CoA dehydrogenase / 3,2-trans-enoyl-CoA isomerase: EHHADH; enoyl-CoA hydratase / long-chain 3-hydroxyacyl-CoA dehydrogenase: HADHA.
8) 3-Oxotetradecanoyl-CoA <=> Lauroyl-CoA + Acetyl-CoA. Lauroyl-CoA + Acetyl-CoA <=> CoA + 3-Oxotetradecanoyl-CoA (R03858, EC 2.3.1.16). Catalysed by acetyl-CoA acyltransferase 2: ACAA2; acetyl-CoA acyltransferase: HADHB; acetyl-CoA acyltransferase 1: ACAA1.
9) Lauroyl-CoA <=> 2-trans-Dodecenoyl-CoA. Lauroyl-CoA + FAD <=> 2-trans-Dodecenoyl-CoA + FADH2 (R03857, EC 1.3.3.6, 1.3.8.7, 1.3.8.8). Catalysed by acyl-CoA oxidase: ACOX1; acyl-CoA dehydrogenase: ACADM; long-chain-acyl-CoA dehydrogenase: ACADL.
10) 2-trans-Dodecenoyl-CoA <=> (S)-3-Hydroxydodecanoyl-CoA. (S)-3-Hydroxydodecanoyl-CoA <=> 2-trans-Dodecenoyl-CoA + H2O (R04170, EC 4.2.1.17). Catalysed by enoyl-CoA hydratase: ECHS1; enoyl-CoA hydratase / 3-hydroxyacyl-CoA dehydrogenase / 3,2-trans-enoyl-CoA isomerase: EHHADH; enoyl-CoA hydratase / long-chain 3-hydroxyacyl-CoA dehydrogenase: HADHA.
11) (S)-3-Hydroxydodecanoyl-CoA <=> 3-Oxododecanoyl-CoA. (S)-3-Hydroxydodecanoyl-CoA + NAD+ <=> 3-Oxododecanoyl-CoA + NADH + H+ (R04741, EC 1.1.1.211, 1.1.1.35). Catalysed by 3-hydroxyacyl-CoA dehydrogenase: HADH; enoyl-CoA hydratase / 3-hydroxyacyl-CoA dehydrogenase / 3,2-trans-enoyl-CoA isomerase: EHHADH; enoyl-CoA hydratase / long-chain 3-hydroxyacyl-CoA dehydrogenase: HADHA.
12) 3-Oxododecanoyl-CoA <=> Decanoyl-CoA + Acetyl-CoA. Decanoyl-CoA + Acetyl-CoA <=> CoA + 3-Oxododecanoyl-CoA (R04742, EC 2.3.1.16). Catalysed by acetyl-CoA acyltransferase 2: ACAA2; acetyl-CoA acyltransferase: HADHB; acetyl-CoA acyltransferase 1: ACAA1.
13) Decanoyl-CoA <=> trans-Dec-2-enoyl-CoA. Decanoyl-CoA + FAD <=> trans-Dec-2-enoyl-CoA + FADH2 (R04754, EC 1.3.3.6, 1.3.8.7, 1.3.8.8). Catalysed by acyl-CoA oxidase: ACOX1; acyl-CoA dehydrogenase: ACADM; long-chain-acyl-CoA dehydrogenase: ACADL.
14) trans-Dec-2-enoyl-CoA <=> (S)-Hydroxydecanoyl-CoA. (S)-Hydroxydecanoyl-CoA <=> trans-Dec-2-enoyl-CoA + H2O (R04744, EC 4.2.1.17). Catalysed by enoyl-CoA hydratase: ECHS1; enoyl-CoA hydratase / 3-hydroxyacyl-CoA dehydrogenase / 3,2-trans-enoyl-CoA isomerase: EHHADH; enoyl-CoA hydratase / long-chain 3-hydroxyacyl-CoA dehydrogenase: HADHA.
15) (S)-Hydroxydecanoyl-CoA <=> 3-Oxodecanoyl-CoA. (S)-Hydroxydecanoyl-CoA + NAD+ <=> 3-Oxodecanoyl-CoA + NADH + H+ (R04743, EC 1.1.1.211, 1.1.1.35). Catalysed by 3-hydroxyacyl-CoA dehydrogenase: HADH; enoyl-CoA hydratase / 3-hydroxyacyl-CoA dehydrogenase / 3,2-trans-enoyl-CoA isomerase: EHHADH; enoyl-CoA hydratase / long-chain 3-hydroxyacyl-CoA dehydrogenase: HADHA.
16) 3-Oxodecanoyl-CoA <=> Octanoyl-CoA + Acetyl-CoA. Octanoyl-CoA + Acetyl-CoA <=> CoA + 3-Oxodecanoyl-CoA (R03778, EC 2.3.1.16). Catalysed by acetyl-CoA acyltransferase 2: ACAA2; acetyl-CoA acyltransferase: HADHB; acetyl-CoA acyltransferase 1: ACAA1.
17) Octanoyl-CoA <=> trans-Oct-2-enoyl-CoA. Octanoyl-CoA + FAD <=> trans-Oct-2-enoyl-CoA + FADH2 (R03777, EC 1.3.3.6, 1.3.8.7, 1.3.8.8). Catalysed by acyl-CoA oxidase: ACOX1; acyl-CoA dehydrogenase: ACADM; long-chain-acyl-CoA dehydrogenase: ACADL.
18) trans-Oct-2-enoyl-CoA <=> (S)-3-Hydroxyoctanoyl-CoA. (S)-3-Hydroxyoctanoyl-CoA <=> trans-Oct-2-enoyl-CoA + H2O (R04746, EC 4.2.1.17). Catalysed by enoyl-CoA hydratase: ECHS1; enoyl-CoA hydratase / 3-hydroxyacyl-CoA dehydrogenase / 3,2-trans-enoyl-CoA isomerase: EHHADH; enoyl-CoA hydratase / long-chain 3-hydroxyacyl-CoA dehydrogenase: HADHA.
19) (S)-3-Hydroxyoctanoyl-CoA <=> 3-Oxooctanoyl-CoA. (S)-3-Hydroxyoctanoyl-CoA + NAD+ <=> 3-Oxooctanoyl-CoA + NADH + H+ (R04745, EC 1.1.1.211, 1.1.1.35). Catalysed by 3-hydroxyacyl-CoA dehydrogenase: HADH; enoyl-CoA hydratase / 3-hydroxyacyl-CoA dehydrogenase / 3,2-trans-enoyl-CoA isomerase: EHHADH; enoyl-CoA hydratase / long-chain 3-hydroxyacyl-CoA dehydrogenase: HADHA.
20) 3-Oxooctanoyl-CoA <=> Hexanoyl-CoA + Acetyl-CoA. Hexanoyl-CoA + Acetyl-CoA <=> CoA + 3-Oxooctanoyl-CoA (R04747, EC 2.3.1.16). Catalysed by acetyl-CoA acyltransferase 2: ACAA2; acetyl-CoA acyltransferase: HADHB; acetyl-CoA acyltransferase 1: ACAA1.
21) Hexanoyl-CoA <=> trans-Hex-2-enoyl-CoA. Hexanoyl-CoA + FAD <=> trans-Hex-2-enoyl-CoA + FADH2 (R04751, EC 1.3.3.6, 1.3.8.1, 1.3.8.5, 1.3.8.7, 1.3.8.8). Catalysed by acyl-CoA oxidase: ACOX1; butyryl-CoA dehydrogenase: ACADS (101655569); acyl-CoA dehydrogenase: ACADM; long-chain-acyl-CoA dehydrogenase: ACADL; short-chain 2-methylacyl-CoA dehydrogenase: ACADSB (101643378).
22) trans-Hex-2-enoyl-CoA <=> (S)-Hydroxyhexanoyl-CoA. (S)-Hydroxyhexanoyl-CoA <=> trans-Hex-2-enoyl-CoA + H2O (R04749, EC 4.2.1.17). Catalysed by enoyl-CoA hydratase: ECHS1; enoyl-CoA hydratase / 3-hydroxyacyl-CoA dehydrogenase / 3,2-trans-enoyl-CoA isomerase: EHHADH; enoyl-CoA hydratase / long-chain 3-hydroxyacyl-CoA dehydrogenase: HADHA.
23) (S)-Hydroxyhexanoyl-CoA <=> 3-Oxohexanoyl-CoA. (S)-Hydroxyhexanoyl-CoA + NAD+ <=> 3-Oxohexanoyl-CoA + NADH + H+ (R04748, EC 1.1.1.211, 1.1.1.35). Catalysed by 3-hydroxyacyl-CoA dehydrogenase: HADH; enoyl-CoA hydratase / 3-hydroxyacyl-CoA dehydrogenase / 3,2-trans-enoyl-CoA isomerase: EHHADH; enoyl-CoA hydratase / long-chain 3-hydroxyacyl-CoA dehydrogenase: HADHA.
24) 3-Oxohexanoyl-CoA <=> Butanoyl-CoA + Acetyl-CoA. Acetyl-CoA + Butanoyl-CoA <=> CoA + 3-Oxohexanoyl-CoA (R01177, EC 2.3.1.16, 2.3.1.9). Catalysed by acetyl-CoA C-acetyltransferase: ACAT1 (101649200), ACAT2 (101656465); acetyl-CoA acyltransferase 2: ACAA2; acetyl-CoA acyltransferase: HADHB; acetyl-CoA acyltransferase 1: ACAA1.
25) Butanoyl-CoA <=> Crotonoyl-CoA. Butanoyl-CoA + FAD <=> FADH2 + Crotonoyl-CoA (R01175, EC 1.3.3.6, 1.3.8.1, 1.3.8.7). Catalysed by acyl-CoA oxidase: ACOX1; butyryl-CoA dehydrogenase: ACADS; acyl-CoA dehydrogenase: ACADM; short-chain 2-methylacyl-CoA dehydrogenase: ACADSB.
26) Crotonoyl-CoA <=> (S)-3-Hydroxybutanoyl-CoA. (S)-3-Hydroxybutanoyl-CoA <=> Crotonoyl-CoA + H2O (R03026, EC 4.2.1.17). Catalysed by enoyl-CoA hydratase: ECHS1; enoyl-CoA hydratase / 3-hydroxyacyl-CoA dehydrogenase / 3,2-trans-enoyl-CoA isomerase: EHHADH; enoyl-CoA hydratase / long-chain 3-hydroxyacyl-CoA dehydrogenase: HADHA.
27) (S)-3-Hydroxybutanoyl-CoA <=> Acetoacetyl-CoA. (S)-3-Hydroxybutanoyl-CoA + NAD+ <=> Acetoacetyl-CoA + NADH + H+ (R01975, EC 1.1.1.35). Catalysed by 3-hydroxyacyl-CoA dehydrogenase: HADH; enoyl-CoA hydratase / 3-hydroxyacyl-CoA dehydrogenase / 3,2-trans-enoyl-CoA isomerase: EHHADH.
28) Acetoacetyl-CoA <=> Acetyl-CoA. 2 Acetyl-CoA <=> CoA + Acetoacetyl-CoA (R00238, EC 2.3.1.16, 2.3.1.9). Catalysed by acetyl-CoA C-acetyltransferase: ACAT1, ACAT2; acetyl-CoA acyltransferase 2: ACAA2; acetyl-CoA acyltransferase: HADHB; acetyl-CoA acyltransferase 1: ACAA1.

Reaction sequence 3:
1) Acyl-CoA + Acetyl-CoA => 3-Oxoacyl-CoA. Acyl-CoA + Acetyl-CoA <=> CoA + 3-Oxoacyl-CoA (R00391, EC 2.3.1.16). Catalysed by acetyl-CoA acyltransferase 2: ACAA2; acetyl-CoA acyltransferase: HADHB.
2) 3-Oxoacyl-CoA => (3S)-3-Hydroxyacyl-CoA. (3S)-3-Hydroxyacyl-CoA + NAD+ <=> 3-Oxoacyl-CoA + NADH + H+ (R01778, EC 1.1.1.211, 1.1.1.35). Catalysed by 3-hydroxyacyl-CoA dehydrogenase: HADH; enoyl-CoA hydratase / long-chain 3-hydroxyacyl-CoA dehydrogenase: HADHA.
3) (3S)-3-Hydroxyacyl-CoA => trans-2,3-Dehydroacyl-CoA. (3S)-3-Hydroxyacyl-CoA <=> trans-2,3-Dehydroacyl-CoA + H2O (R02685, EC 4.2.1.17). Catalysed by enoyl-CoA hydratase: ECHS1; enoyl-CoA hydratase / long-chain 3-hydroxyacyl-CoA dehydrogenase: HADHA.
4) trans-2,3-Dehydroacyl-CoA => Acyl-CoA. Acyl-CoA + NADP+ <=> trans-2,3-Dehydroacyl-CoA + NADPH + H+ (R07162, EC 1.3.1.38). Catalysed by mitochondrial enoyl-[acyl-carrier protein] reductase / trans-2-enoyl-CoA reductase: MECR.
5) From the substrate of step 1: Butanoyl-CoA + Acetyl-CoA <=> 3-Oxohexanoyl-CoA. Reaction R01177 (ACAT1, ACAT2, ACAA2, HADHB, ACAA1), as in step 24 of reaction sequence 2.
6) 3-Oxohexanoyl-CoA <=> (S)-Hydroxyhexanoyl-CoA. Reaction R04748 (HADH, EHHADH, HADHA), as in step 23 of reaction sequence 2.
7) (S)-Hydroxyhexanoyl-CoA <=> trans-Hex-2-enoyl-CoA. Reaction R04749 (ECHS1, EHHADH, HADHA), as in step 22 of reaction sequence 2.
8) trans-Hex-2-enoyl-CoA <=> Hexanoyl-CoA. trans-Hex-2-enoyl-CoA + NADPH + H+ <=> Hexanoyl-CoA + NADP+ (R06985, EC 1.3.1.38). Catalysed by mitochondrial enoyl-[acyl-carrier protein] reductase / trans-2-enoyl-CoA reductase: MECR.
9) Hexanoyl-CoA + Acetyl-CoA <=> 3-Oxooctanoyl-CoA. Reaction R04747 (ACAA2, HADHB, ACAA1), as in step 20 of reaction sequence 2.
10) 3-Oxooctanoyl-CoA <=> (S)-3-Hydroxyoctanoyl-CoA. Reaction R04745 (HADH, EHHADH, HADHA), as in step 19 of reaction sequence 2.
11) (S)-3-Hydroxyoctanoyl-CoA <=> trans-Oct-2-enoyl-CoA. Reaction R04746 (ECHS1, EHHADH, HADHA), as in step 18 of reaction sequence 2.
12) trans-Oct-2-enoyl-CoA <=> Octanoyl-CoA. Octanoyl-CoA + NADP+ <=> trans-Oct-2-enoyl-CoA + NADPH + H+ (R03776, EC 1.3.1.38). Catalysed by mitochondrial enoyl-[acyl-carrier protein] reductase / trans-2-enoyl-CoA reductase: MECR.
13) Octanoyl-CoA + Acetyl-CoA <=> 3-Oxodecanoyl-CoA. Reaction R03778 (ACAA2, HADHB, ACAA1), as in step 16 of reaction sequence 2.
14) 3-Oxodecanoyl-CoA <=> (S)-Hydroxydecanoyl-CoA. Reaction R04743 (HADH, EHHADH, HADHA), as in step 15 of reaction sequence 2.
15) (S)-Hydroxydecanoyl-CoA <=> trans-Dec-2-enoyl-CoA. Reaction R04744 (ECHS1, EHHADH, HADHA), as in step 14 of reaction sequence 2.
16) trans-Dec-2-enoyl-CoA <=> Decanoyl-CoA. Decanoyl-CoA + NADP+ <=> trans-Dec-2-enoyl-CoA + NADPH + H+ (R04753, EC 1.3.1.38). Catalysed by mitochondrial enoyl-[acyl-carrier protein] reductase / trans-2-enoyl-CoA reductase: MECR.
17) Decanoyl-CoA + Acetyl-CoA <=> 3-Oxododecanoyl-CoA. Reaction R04742 (ACAA2, HADHB, ACAA1), as in step 12 of reaction sequence 2.
18) 3-Oxododecanoyl-CoA <=> (S)-3-Hydroxydodecanoyl-CoA. Reaction R04741 (HADH, EHHADH, HADHA), as in step 11 of reaction sequence 2.
19) (S)-3-Hydroxydodecanoyl-CoA <=> 2-trans-Dodecenoyl-CoA. Reaction R04170 (ECHS1, EHHADH, HADHA), as in step 10 of reaction sequence 2.
20) 2-trans-Dodecenoyl-CoA <=> Lauroyl-CoA. Lauroyl-CoA + NADP+ <=> 2-trans-Dodecenoyl-CoA + NADPH + H+ (R03856, EC 1.3.1.38). Catalysed by mitochondrial enoyl-[acyl-carrier protein] reductase / trans-2-enoyl-CoA reductase: MECR.
21) Lauroyl-CoA + Acetyl-CoA <=> 3-Oxotetradecanoyl-CoA. Reaction R03858 (ACAA2, HADHB, ACAA1), as in step 8 of reaction sequence 2.
22) 3-Oxotetradecanoyl-CoA <=> (S)-3-Hydroxytetradecanoyl-CoA. Reaction R04739 (HADH, EHHADH, HADHA), as in step 7 of reaction sequence 2.
23) (S)-3-Hydroxytetradecanoyl-CoA <=> trans-Tetradec-2-enoyl-CoA. Reaction R04740 (ECHS1, EHHADH, HADHA), as in step 6 of reaction sequence 2.
24) trans-Tetradec-2-enoyl-CoA <=> Tetradecanoyl-CoA. Tetradecanoyl-CoA + NADP+ <=> trans-Tetradec-2-enoyl-CoA + NADPH + H+ (R03989, EC 1.3.1.38). Catalysed by mitochondrial enoyl-[acyl-carrier protein] reductase / trans-2-enoyl-CoA reductase: MECR.
25) Tetradecanoyl-CoA + Acetyl-CoA <=> 3-Oxopalmitoyl-CoA. Reaction R03991 (ACAA2, HADHB, ACAA1), as in step 4 of reaction sequence 2.
26) 3-Oxopalmitoyl-CoA <=> (S)-3-Hydroxyhexadecanoyl-CoA. Reaction R04737 (HADH, EHHADH, HADHA), as in step 3 of reaction sequence 2.
27) (S)-3-Hydroxyhexadecanoyl-CoA <=> trans-Hexadec-2-enoyl-CoA. Reaction R04738 (ECHS1, EHHADH, HADHA), as in step 2 of reaction sequence 2.
28) trans-Hexadec-2-enoyl-CoA <=> Palmitoyl-CoA. Palmitoyl-CoA + NADP+ <=> trans-Hexadec-2-enoyl-CoA + NADPH + H+ (R01278, EC 1.3.1.38). Catalysed by mitochondrial enoyl-[acyl-carrier protein] reductase / trans-2-enoyl-CoA reductase: MECR.

Reaction sequence 4:
1) trans,trans-Farnesyl diphosphate <=> Presqualene diphosphate. 2 trans,trans-Farnesyl diphosphate <=> Diphosphate + Presqualene diphosphate (R00702, EC 2.5.1.21). Catalysed by farnesyl-diphosphate farnesyltransferase: FDFT1 (101643511).
2) Presqualene diphosphate <=> Squalene. Presqualene diphosphate + NADPH + H+ <=> Diphosphate + Squalene + NADP+ (R02872, EC 2.5.1.21). Catalysed by farnesyl-diphosphate farnesyltransferase: FDFT1.
3) Squalene <=> (S)-2,3-Epoxysqualene. Squalene + Oxygen + [Reduced NADPH---hemoprotein reductase] <=> (S)-2,3-Epoxysqualene + [Oxidized NADPH---hemoprotein reductase] + H2O (R02874, EC 1.14.14.17). Catalysed by squalene monooxygenase: SQLE (101654543).
4) (S)-2,3-Epoxysqualene <=> Lanosterol (R03199, EC 5.4.99.7). Catalysed by lanosterol synthase: LSS (101660403).
5) Lanosterol <=> 4,4-Dimethyl-5alpha-cholesta-8,14,24-trien-3beta-ol. Lanosterol + 3 [Reduced NADPH---hemoprotein reductase] + 3 Oxygen <=> 4,4-Dimethyl-5alpha-cholesta-8,14,24-trien-3beta-ol + Formate + 3 [Oxidized NADPH---hemoprotein reductase] + 4 H2O (R05640, EC 1.14.14.154). Catalysed by sterol 14alpha-demethylase: 101643704.
6) 4,4-Dimethyl-5alpha-cholesta-8,14,24-trien-3beta-ol <=> 14-Demethyllanosterol. 14-Demethyllanosterol + NADP+ <=> 4,4-Dimethyl-5alpha-cholesta-8,14,24-trien-3beta-ol + NADPH + H+ (R05639, EC 1.3.1.70). Catalysed by Delta14-sterol reductase: TM7SF2 (101663249); Delta14-sterol reductase (lamin-B receptor): LBR (101651543).
7) 14-Demethyllanosterol <=> 4alpha-Methylzymosterol-4-carboxylate. 14-Demethyllanosterol + 6 Ferrocytochrome b5 + 3 Oxygen + 6 H+ <=> 4alpha-Methylzymosterol-4-carboxylate + 6 Ferricytochrome b5 + 4 H2O (R07509, EC 1.14.18.9). Catalysed by methylsterol monooxygenase: MSMO1 (101645919).
8) 4alpha-Methylzymosterol-4-carboxylate <=> 3-Keto-4-methylzymosterol. 4alpha-Methylzymosterol-4-carboxylate + NADP+ <=> 3-Keto-4-methylzymosterol + NADPH + H+ + CO2 (R07494, EC 1.1.1.170). Catalysed by sterol-4alpha-carboxylate 3-dehydrogenase (decarboxylating): NSDHL (101638970).
9) 3-Keto-4-methylzymosterol <=> 4alpha-Methylzymosterol. 3-Keto-4-methylzymosterol + NADPH + H+ <=> 4alpha-Methylzymosterol + NADP+ (R07495, EC 1.1.1.270). Catalysed by 17beta-estradiol 17-dehydrogenase / 3beta-hydroxysteroid 3-dehydrogenase: HSD17B7 (101663414).
10) 4alpha-Methylzymosterol <=> 4alpha-Carboxy-5alpha-cholesta-8,24-dien-3beta-ol. 4alpha-Methylzymosterol + 6 Ferrocytochrome b5 + 3 Oxygen + 6 H+ <=> 4alpha-Carboxy-5alpha-cholesta-8,24-dien-3beta-ol + 6 Ferricytochrome b5 + 4 H2O (R12403, EC 1.14.18.9). Catalysed by methylsterol monooxygenase: MSMO1.
11) 4alpha-Carboxy-5alpha-cholesta-8,24-dien-3beta-ol <=> Zymosterone. 4alpha-Carboxy-5alpha-cholesta-8,24-dien-3beta-ol + NADP+ <=> Zymosterone + NADPH + H+ + CO2 (R12404, EC 1.1.1.170). Catalysed by sterol-4alpha-carboxylate 3-dehydrogenase (decarboxylating): NSDHL.
12) Zymosterone <=> Zymosterol. Zymosterone + NADPH + H+ <=> Zymosterol + NADP+ (R12405, EC 1.1.1.270). Catalysed by 17beta-estradiol 17-dehydrogenase / 3beta-hydroxysteroid 3-dehydrogenase: HSD17B7.
13) Zymosterol <=> 5alpha-Cholest-8-en-3beta-ol. Zymosterol + NADPH + H+ <=> 5alpha-Cholest-8-en-3beta-ol + NADP+ (R07498, EC 1.3.1.72). Catalysed by Delta24-sterol reductase: DHCR24 (101660639).
14) 5alpha-Cholest-8-en-3beta-ol <=> Lathosterol. Lathosterol <=> 5alpha-Cholest-8-en-3beta-ol (R03353, EC 5.3.3.5). Catalysed by cholestenol Delta-isomerase: EBP (101639153), 105979671.
15) Lathosterol <=> 7-Dehydrocholesterol. Lathosterol + 2 Ferrocytochrome b5 + Oxygen + 2 H+ <=> 7-Dehydrocholesterol + 2 Ferricytochrome b5 + 2 H2O (R07215, EC 1.14.19.20). Catalysed by Delta7-sterol 5-desaturase: SC5D (101663789).
16) 7-Dehydrocholesterol <=> Cholesterol. Cholesterol + NAD+ <=> 7-Dehydrocholesterol + NADH + H+ (R01451, EC 1.3.1.21). Catalysed by 7-dehydrocholesterol reductase: DHCR7 (101658512). Alternatively: Cholesterol + NADP+ <=> 7-Dehydrocholesterol + NADPH + H+ (R01456, EC 1.3.1.21). Catalysed by 7-dehydrocholesterol reductase: DHCR7.

Reaction sequence 5:
1) Dolichyl phosphate <=> N-Acetyl-D-glucosaminyldiphosphodolichol. UDP-N-acetyl-alpha-D-glucosamine + Dolichyl phosphate <=> UMP + N-Acetyl-D-glucosaminyldiphosphodolichol (R05969, EC 2.7.8.15). Catalysed by UDP-N-acetylglucosamine--dolichyl-phosphate N-acetylglucosaminephosphotransferase: DPAGT1 (101659149).
2) N-Acetyl-D-glucosaminyldiphosphodolichol <=> N,N'-Chitobiosyldiphosphodolichol. UDP-N-acetyl-D-glucosamine + N-Acetyl-D-glucosaminyldiphosphodolichol <=> UDP + N,N'-Chitobiosyldiphosphodolichol (R05970, EC 2.4.1.141). Catalysed by beta-1,4-N-acetylglucosaminyltransferase: ALG13 (101657951); beta-1,4-N-acetylglucosaminyltransferase: ALG14 (101658112).
3) N,N'-Chitobiosyldiphosphodolichol <=> (GlcNAc)2 (Man)1 (PP-Dol)1. GDP-D-mannose + N,N'-Chitobiosyldiphosphodolichol <=> GDP + G00003 (R05972, EC 2.4.1.142). Catalysed by beta-1,4-mannosyltransferase: ALG1 (101640906).
4) (GlcNAc)2 (Man)1 (PP-Dol)1 <=> (GlcNAc)2 (Man)2 (PP-Dol)1. GDP-D-mannose + G00003 <=> GDP + G00004 (R05973, EC 2.4.1.132). Catalysed by alpha-1,3/alpha-1,6-mannosyltransferase: ALG2 (101657439).
5) (GlcNAc)2 (Man)2 (PP-Dol)1 <=> (GlcNAc)2 (Man)3 (PP-Dol)1. GDP-D-mannose + G00004 <=> GDP + G00005 (R06238, EC 2.4.1.257). Catalysed by alpha-1,3/alpha-1,6-mannosyltransferase: ALG2.
6) (GlcNAc)2 (Man)3 (PP-Dol)1 <=> (GlcNAc)2 (Man)4 (PP-Dol)1. G00005 + GDP-D-mannose <=> G10526 + GDP (R06127, EC 2.4.1.131). Catalysed by alpha-1,2-mannosyltransferase: ALG11 (101658706).

The pathway described above: Metabolic pathways - Echinops telfairi (small Madagascar hedgehog)
KEGG pathway etf01100
Class: Pathway map
